Pathway: Bacterial secretion system - Pedobacter sp. PACM 27299
KEGG pathway pep03070
Organism: Pedobacter sp. PACM 27299 (Prokaryotes > Bacteria > Bacteroidota > Pedobacter)
Projected from a reference pathway through KEGG orthologs, so not all of it need apply to this organism.
Class: Environmental Information Processing > Membrane transport

Gram-negative bacteria secrete a wide range of proteins whose functions include biogenesis of organelles, such as pilli and flagella, nutrient acquisition, virulence, and efflux of drugs and other toxins. Six distinct secretion systems have been shown to mediate protein export through the inner and outer membranes of Gram-negative bacteria. These pathways are highly conserved throughout the Gram-negative bacterial species. In Gram-positive bacteria, secreted proteins are commonly translocated across the single membrane by the Sec pathway or the two-arginine (Tat) pathway.

## Genes
- AQ505_23360: transporter [K12340]
- AQ505_07815: transporter [K12340]
- AQ505_23030: hypothetical protein [K12340]
- AQ505_01340: transporter [K12340]
- AQ505_02815: transporter [K12340]
- AQ505_02970: transporter [K12340]
- AQ505_21780: hypothetical protein [K12340]
- AQ505_13525: transporter [K12340]
- AQ505_17920: transporter [K12340]
- AQ505_20905: preprotein translocase subunit SecD [K12257]
- AQ505_22755: elongation factor Tu [K03073]
- AQ505_24890: preprotein translocase subunit SecG [K03075]
- AQ505_23530: preprotein translocase subunit SecY [K03076]
- AQ505_21000: preprotein translocase subunit YajC [K03210]
- AQ505_07525: preprotein translocase YidC [K03217]
- secA (AQ505_24710): preprotein translocase subunit SecA [K03070; EC 7.4.2.8]
- AQ505_03915: signal recognition particle-docking protein FtsY [K03110]
- AQ505_00105: signal recognition particle [K03106; EC 3.6.5.4]
- AQ505_15025: hypothetical protein [K03116]
- AQ505_15030: preprotein translocase [K03116]
- AQ505_02365: twin-arginine translocation protein, TatA/E family subunit [K03116]
- AQ505_02370: preprotein translocase [K03116]
- AQ505_02455: preprotein translocase subunit TatC [K03118]
